Glycine, serine, alanine, and threonine metabolism in Streptococcus agalactiae MRI Z1 023
Subsystem of AGORA2 Streptococcus agalactiae MRI Z1 023, a genome-scale metabolic model of Streptococcus agalactiae MRI Z1 023, version 2.01. It holds 17 reactions and 19 genes.

1. O3-Acetyl-L-serine acetate-lyase (adding 3,4-dihydroxypyridin-1-yl)
   3,4-Dihydroxypyridine + O-Acetyl-L-serine ⇌ 3-(3,4-Dihydroxypyridin-1-yl)-L-alanine + Acetate + 2 H+  (cytosol)
   Genes: WP_000262516.1 or SAG0141_RS115015

2. aspartate kinase, irreversible
   L-aspartate + ATP → 4-Phospho-L-aspartate + ADP  (cytosol)
   Genes: 1154865.3.1400.peg

3. aspartate-semialdehyde dehydrogenase, EC 1.2.1.11
   L-Aspartate 4-semialdehyde + NADP+ + phosphate ⇌ 4-Phospho-L-aspartate + H+ + NADPH  (cytosol)
   Genes: 1154865.3.1517_2.peg

4. choline dehydrogenase, EC 1.1.1.-, 1.1.1.1
   Choline + NAD+ → betaine aldehyde + H+ + NADH  (cytosol)
   Genes: QOR44_RS07990 or SAG0141_RS111235 or SAG0141_RS116980 or SAG0141_RS116975

5. glycine cleavage complex, EC 2.1.2.10
   S-Aminomethyldihydrolipoylprotein + 5,6,7,8-Tetrahydrofolate → Dihydrolipolprotein + 5,10-Methylenetetrahydrofolate + Ammonium  (cytosol)
   Genes: purN or SAG0141_RS116845

6. Glycine Hydroxymethyltransferase, Reversible, EC 2.1.2.1
   L-serine + 5,6,7,8-Tetrahydrofolate ⇌ Glycine + H2O + 5,10-Methylenetetrahydrofolate  (cytosol)
   Genes: 1154865.3.1234.peg

7. Threonine Aldolase, EC 4.1.2.5
   L-threonine ⇌ Acetaldehyde + Glycine  (cytosol)
   Genes: 1154865.3.833.peg

8. glycerate dehydrogenase, EC 1.1.1.29
   H+ + 3-hydroxypyruvate + NADH ⇌ D-glycerate + NAD+  (cytosol)
   Genes: SAG0141_RS117440 or SAG0141_RS117440 or SAG0141_RS117440

9. Glycerate dehydrogenase (NADP), EC 1.1.1.79, 1.1.1.81
   H+ + 3-hydroxypyruvate + NADPH ⇌ D-glycerate + NADP+  (cytosol)
   Genes: SAG0141_RS117440 or SAG0141_RS117440

10. homoserine dehydrogenase (NADH), EC 1.1.1.3
   L-homoserine + NAD+ ⇌ L-Aspartate 4-semialdehyde + H+ + NADH  (cytosol)
   Genes: 1154865.3.1384.peg

11. homoserine dehydrogenase (NADPH), EC 1.1.1.3
   L-homoserine + NADP+ ⇌ L-Aspartate 4-semialdehyde + H+ + NADPH  (cytosol)
   Genes: 1154865.3.1384.peg

12. homoserine kinase, EC 2.7.1.39
   ATP + L-homoserine → ADP + H+ + O-phosphonato-L-homoserine(2-)  (cytosol)
   Genes: 1154865.3.1385_6.peg

13. Threonine Synthase, EC 4.2.3.1
   H2O + O-phosphonato-L-homoserine(2-) → phosphate + L-threonine  (cytosol)
   Genes: 1154865.3.876.peg

14. L-Threonine Deaminase, EC 4.3.1.19
   L-threonine → 2-Oxobutanoate + Ammonium  (cytosol)

15. 3-Phospho-D-glycerateNAD+ 2-oxidoreductase, EC 1.1.1.95
   3-Phospho-D-glycerate + NAD+ ⇌ 3-phosphonatooxypyruvate(3-) + H+ + NADH  (cytosol)
   Genes: 1154865.3.550.peg

16. Phosphoserine Transaminase, EC 2.6.1.52
   3-phosphonatooxypyruvate(3-) + L-glutamate → 2-Oxoglutarate + O-Phospho-L-serine  (cytosol)
   Genes: 1154865.3.552_2.peg

17. Phosphoserine Phosphatase (L-Serine), EC 3.1.3.3
   H2O + O-Phospho-L-serine → phosphate + L-serine  (cytosol)
   Genes: 1154865.3.1943_4.peg

Genes: WP_000262516.1, SAG0141_RS115015, 1154865.3.1517_2.peg, 1154865.3.1400.peg, QOR44_RS07990, SAG0141_RS111235, SAG0141_RS116980, SAG0141_RS116975, purN, SAG0141_RS116845, 1154865.3.1234.peg, SAG0141_RS117440, 1154865.3.1384.peg, 1154865.3.1385_6.peg, 1154865.3.550.peg, 1154865.3.552_2.peg, 1154865.3.1943_4.peg, 1154865.3.833.peg, 1154865.3.876.peg